A KEGG organism pathway
Organism: Fragilariopsis cylindrus (Eukaryotes > Protists > Stramenopiles > Diatoms)
Projected from a reference pathway through KEGG orthologs, so not all of it need apply to this organism.
Only part of this genome's gene assignments is listed here. (part 2 of 3)

Reaction sequence 17 (genes listed for only part of it):
1) Ammonia <=> L-Glutamine. ATP + L-Glutamate + Ammonia <=> ADP + Orthophosphate + L-Glutamine (R00253, EC 6.3.1.2). Catalysed by glutamine synthetase: Fc_149935 (FRACYDRAFT_149935), FRACYDRAFT_228642, Fc_277211 (FRACYDRAFT_277211).
2) L-Glutamine <=> Carbamoyl phosphate. Reaction R00575.
3) Carbamoyl phosphate <=> L-Citrulline. Carbamoyl phosphate + L-Ornithine <=> Orthophosphate + L-Citrulline (R01398, EC 2.1.3.3). Catalysed by ornithine carbamoyltransferase: FRACYDRAFT_268473.
4) L-Citrulline <=> N-(L-Arginino)succinate. ATP + L-Citrulline + L-Aspartate <=> AMP + Diphosphate + N-(L-Arginino)succinate (R01954, EC 6.3.4.5). Catalysed by argininosuccinate synthase: FRACYDRAFT_207847.
5) N-(L-Arginino)succinate <=> L-Arginine. N-(L-Arginino)succinate <=> Fumarate + L-Arginine (R01086, EC 4.3.2.1). Catalysed by argininosuccinate lyase: FRACYDRAFT_262171.
6) L-Arginine <=> CO2 + Ammonia. Reaction R13308.

Reaction sequence 18:
1) Chorismate <=> Prephenate. Reaction R01715 (FRACYDRAFT_160102), as in step 1 of reaction sequence 6.
2) Prephenate <=> Phenylpyruvate. Prephenate <=> Phenylpyruvate + H2O + CO2 (R01373, EC 4.2.1.51, 4.2.1.91). Catalysed by arogenate/prephenate dehydratase: FRACYDRAFT_140996.
3) Phenylpyruvate <=> L-Phenylalanine. L-Phenylalanine + 2-Oxoglutarate <=> Phenylpyruvate + L-Glutamate (R00694, EC 2.6.1.1, 2.6.1.5, 2.6.1.9). Catalysed by tyrosine aminotransferase: TAT1 (FRACYDRAFT_250461); histidinol-phosphate aminotransferase: FRACYDRAFT_178139; aspartate aminotransferase, mitochondrial: FRACYDRAFT_170472, FRACYDRAFT_209612; bifunctional aspartate aminotransferase and glutamate/aspartate-prephenate aminotransferase: PAT.

Reaction sequence 19 (genes listed for only part of it):
1) 3-Methyl-2-oxobutanoic acid + Acetyl-CoA <=> alpha-Isopropylmalate. alpha-Isopropylmalate + CoA <=> Acetyl-CoA + 3-Methyl-2-oxobutanoic acid + H2O (R01213, EC 2.3.3.13). Catalysed by 2-isopropylmalate synthase: FRACYDRAFT_157093, FRACYDRAFT_277320.
2) alpha-Isopropylmalate <=> (2R,3S)-3-Isopropylmalate. alpha-Isopropylmalate <=> 2-Isopropylmaleate + H2O (R03968, EC 4.2.1.33). Catalysed by 3-isopropylmalate dehydratase: IPMI (FRACYDRAFT_223273). Then: (2R,3S)-3-Isopropylmalate <=> 2-Isopropylmaleate + H2O (R04001, EC 4.2.1.33). Catalysed by 3-isopropylmalate dehydratase: IPMI.
3) (2R,3S)-3-Isopropylmalate => 4-Methyl-2-oxopentanoate. Reaction R04426 then R01652.

Reaction sequence 20 (genes listed for only part of it):
1) L-Methionine <=> S-Adenosyl-L-methionine. Orthophosphate + Diphosphate + S-Adenosyl-L-methionine <=> ATP + L-Methionine + H2O (R00177, EC 2.5.1.6). Catalysed by S-adenosylmethionine synthetase: FRACYDRAFT_206912, FRACYDRAFT_271944.
2) S-Adenosyl-L-methionine <=> 1-Aminocyclopropane-1-carboxylate. S-Adenosyl-L-methionine <=> 1-Aminocyclopropane-1-carboxylate + 5'-Methylthioadenosine (R00179, EC 4.4.1.14). Catalysed by 1-aminocyclopropane-1-carboxylate synthase: FRACYDRAFT_178412.
3) 1-Aminocyclopropane-1-carboxylate <=> Ethylene. Reaction R07214.

Reaction sequence 21:
1) Homogentisate + all-trans-Nonaprenyl diphosphate <=> 2-Methyl-6-solanyl-1,4-benzoquinol. Homogentisate + all-trans-Nonaprenyl diphosphate <=> 2-Methyl-6-solanyl-1,4-benzoquinol + Diphosphate + CO2 (R08782, EC 2.5.1.117). Catalysed by homogentisate solanesyltransferase: FRACYDRAFT_189402.
2) 2-Methyl-6-solanyl-1,4-benzoquinol <=> Plastoquinol-9. S-Adenosyl-L-methionine + 2-Methyl-6-solanyl-1,4-benzoquinol <=> S-Adenosyl-L-homocysteine + Plastoquinol-9 (R10709, EC 2.1.1.295). Catalysed by MPBQ/MSBQ methyltransferase: VTE3.

Reaction sequence 22 (genes listed for only part of it):
1) Violaxanthin <=> Antheraxanthin. Violaxanthin + Ascorbate <=> Antheraxanthin + Dehydroascorbate + H2O (R07178, EC 1.23.5.1). Catalysed by violaxanthin de-epoxidase: VDE_1 (FRACYDRAFT_267113).
2) Antheraxanthin <=> Zeaxanthin. Antheraxanthin + Ascorbate <=> Zeaxanthin + Dehydroascorbate + H2O (R07179, EC 1.23.5.1). Catalysed by violaxanthin de-epoxidase: VDE_1.
3) Zeaxanthin <=> Antheraxanthin. Reaction R06946.
4) Antheraxanthin <=> Violaxanthin. Reaction R06947.

Reaction sequence 23 (genes listed for only part of it):
1) Lycopene <=> gamma-Carotene (R05341, EC 5.5.1.19). Catalysed by lycopene beta-cyclase: LCYB2 (FRACYDRAFT_183412), LCYB1 (FRACYDRAFT_190208).
2) gamma-Carotene <=> beta-Carotene (R03824, EC 5.5.1.19). Catalysed by lycopene beta-cyclase: LCYB2, LCYB1.
3) beta-Carotene <=> beta-Cryptoxanthin. Reaction R07558.
4) beta-Cryptoxanthin <=> Zeaxanthin. Reaction R07559.

Further reactions:
* (S)-2,3-Epoxysqualene <=> Cycloartenol (R03200, EC 5.4.99.8). Catalysed by cycloartenol synthase: FRACYDRAFT_209964.
* Cycloeucalenol <=> Obtusifoliol (R03775, EC 5.5.1.9). Catalysed by cycloeucalenol cycloisomerase: FRACYDRAFT_189108.
* Obtusifoliol <=> 4alpha-Methyl-5alpha-ergosta-8,14,24(28)-trien-3beta-ol. Obtusifoliol + 3 [Reduced NADPH---hemoprotein reductase] + 3 Oxygen <=> 4alpha-Methyl-5alpha-ergosta-8,14,24(28)-trien-3beta-ol + Formate + 3 [Oxidized NADPH---hemoprotein reductase] + 4 H2O (R05731, EC 1.14.14.154). Catalysed by sterol 14alpha-demethylase: FRACYDRAFT_238997.
* Delta7-Avenasterol <=> 5-Dehydroavenasterol. Delta7-Avenasterol + 2 Ferrocytochrome b5 + Oxygen + 2 H+ <=> 5-Dehydroavenasterol + 2 Ferricytochrome b5 + 2 H2O (R07486, EC 1.14.19.20). Catalysed by Delta7-sterol 5-desaturase: FRACYDRAFT_141664.
* 5-Dehydroavenasterol <=> Isofucosterol (R07487, EC 1.3.1.21). Catalysed by 7-dehydrocholesterol reductase: FRACYDRAFT_223447.
* Isofucosterol <=> beta-Sitosterol. Isofucosterol + NADPH + H+ <=> beta-Sitosterol + NADP+ (R07488, EC 1.3.1.-). Catalysed by Delta24-sterol reductase: FRACYDRAFT_178258.
* Episterol <=> 5-Dehydroepisterol. Episterol + 2 Ferrocytochrome b5 + Oxygen + 2 H+ <=> 5-Dehydroepisterol + 2 Ferricytochrome b5 + 2 H2O (R07491, EC 1.14.19.20). Catalysed by Delta7-sterol 5-desaturase: FRACYDRAFT_141664.
* 5-Dehydroepisterol <=> 24-Methylenecholesterol (R07492, EC 1.3.1.21). Catalysed by 7-dehydrocholesterol reductase: FRACYDRAFT_223447.
* 24-Methylenecholesterol <=> Campesterol. 24-Methylenecholesterol + NADPH + H+ <=> Campesterol + NADP+ (R07493, EC 1.3.1.-). Catalysed by Delta24-sterol reductase: FRACYDRAFT_178258.
* trans,trans-Farnesyl diphosphate <=> Presqualene diphosphate. 2 trans,trans-Farnesyl diphosphate <=> Diphosphate + Presqualene diphosphate (R00702, EC 2.5.1.21). Catalysed by farnesyl-diphosphate farnesyltransferase: PSY4 (FRACYDRAFT_209449).
* Presqualene diphosphate <=> Squalene. Presqualene diphosphate + NADPH + H+ <=> Diphosphate + Squalene + NADP+ (R02872, EC 2.5.1.21). Catalysed by farnesyl-diphosphate farnesyltransferase: PSY4.
* Lanosterol <=> 4,4-Dimethyl-5alpha-cholesta-8,14,24-trien-3beta-ol. Lanosterol + 3 [Reduced NADPH---hemoprotein reductase] + 3 Oxygen <=> 4,4-Dimethyl-5alpha-cholesta-8,14,24-trien-3beta-ol + Formate + 3 [Oxidized NADPH---hemoprotein reductase] + 4 H2O (R05640, EC 1.14.14.154). Catalysed by sterol 14alpha-demethylase: FRACYDRAFT_238997.
* OPC8-CoA <=> trans-2-Enoyl-OPC8-CoA. OPC8-CoA + FAD <=> trans-2-Enoyl-OPC8-CoA + FADH2 (R07888, EC 1.3.3.6). Catalysed by acyl-CoA oxidase: ACOX1 (FRACYDRAFT_210789).
* 3-Oxo-OPC8-CoA <=> OPC6-CoA. OPC6-CoA + Acetyl-CoA <=> CoA + 3-Oxo-OPC8-CoA (R07891, EC 2.3.1.16). Catalysed by acetyl-CoA acyltransferase 1: FRACYDRAFT_207546.
* OPC6-CoA <=> trans-2-Enoyl-OPC6-CoA. OPC6-CoA + FAD <=> trans-2-Enoyl-OPC6-CoA + FADH2 (R07892, EC 1.3.3.6). Catalysed by acyl-CoA oxidase: ACOX1.
* 3-Oxo-OPC6-CoA <=> OPC4-CoA. OPC4-CoA + Acetyl-CoA <=> CoA + 3-Oxo-OPC6-CoA (R07895, EC 2.3.1.16). Catalysed by acetyl-CoA acyltransferase 1: FRACYDRAFT_207546.
* OPC4-CoA <=> trans-2-Enoyl-OPC4-CoA. OPC4-CoA + FAD <=> trans-2-Enoyl-OPC4-CoA + FADH2 (R07896, EC 1.3.3.6). Catalysed by acyl-CoA oxidase: ACOX1.
* 3-Oxo-OPC4-CoA <=> (+)-7-Isojasmonic acid CoA. (+)-7-Isojasmonic acid CoA + Acetyl-CoA <=> CoA + 3-Oxo-OPC4-CoA (R07899, EC 2.3.1.16). Catalysed by acetyl-CoA acyltransferase 1: FRACYDRAFT_207546.
* 4-Coumarate <=> p-Coumaroyl-CoA. ATP + 4-Coumarate + CoA <=> AMP + Diphosphate + p-Coumaroyl-CoA (R01616, EC 6.2.1.12). Catalysed by 4-coumarate--CoA ligase: FRACYDRAFT_226782.
* Isopentenyl phosphate <=> Isopentenyl diphosphate. ATP + Isopentenyl phosphate <=> ADP + Isopentenyl diphosphate (R10093, EC 2.7.4.26). Catalysed by isopentenyl phosphate kinase: FRACYDRAFT_235467.
* 2-Succinylbenzoyl-CoA <=> 1,4-Dihydroxy-2-naphthoyl-CoA. 2-Succinylbenzoyl-CoA <=> 1,4-Dihydroxy-2-naphthoyl-CoA + H2O (R07263, EC 4.1.3.36). Catalysed by naphthoate synthase: FRACYDRAFT_224685.
* 2-Phosphoglycolate <=> Glycolate. 2-Phosphoglycolate + H2O <=> Glycolate + Orthophosphate (R01334, EC 3.1.3.18). Catalysed by phosphoglycolate phosphatase: FRACYDRAFT_224809.
* Glycolate + Oxygen <=> Glyoxylate + Hydrogen peroxide (R00475, EC 1.1.3.15). Catalysed by (S)-2-hydroxy-acid oxidase: FRACYDRAFT_181873.
* Glycine <=> L-Serine. 5,10-Methylenetetrahydrofolate + Glycine + H2O <=> Tetrahydrofolate + L-Serine (R00945, EC 2.1.2.1). Catalysed by glycine hydroxymethyltransferase: mSHMT_1 (FRACYDRAFT_239548), mSHMT_1 (FRACYDRAFT_252263), cSMHT (FRACYDRAFT_277738), cSHMT (FRACYDRAFT_291505).
* Hydroxypyruvate <=> D-Glycerate. D-Glycerate + NAD+ <=> Hydroxypyruvate + NADH + H+ (R01388, EC 1.1.1.81). Catalysed by glyoxylate/hydroxypyruvate reductase: FRACYDRAFT_169636.
* Hydroxypyruvate <=> D-Glycerate. D-Glycerate + NADP+ <=> Hydroxypyruvate + NADPH + H+ (R01392, EC 1.1.1.79, 1.1.1.81). Catalysed by glyoxylate/hydroxypyruvate reductase: FRACYDRAFT_169636; glyoxylate/succinic semialdehyde reductase: FRACYDRAFT_180727.
* Glycine <=> Ammonia. Glycine + Tetrahydrofolate + NAD+ <=> 5,10-Methylenetetrahydrofolate + Ammonia + CO2 + NADH + H+ (R01221, EC 1.4.1.27). Catalysed by glycine cleavage system P protein (glycine dehydrogenase): GDCP (FRACYDRAFT_276117); dihydrolipoyl dehydrogenase: FRACYDRAFT_186500, DLDH (FRACYDRAFT_271375); glycine cleavage system T protein (aminomethyltransferase): GDCT (FRACYDRAFT_224733), GDCT (FRACYDRAFT_230231); glycine cleavage system H protein: GDCH (FRACYDRAFT_222240), GDCH (FRACYDRAFT_275698).
* 2-Methoxy-6-all-trans-polyprenyl-1,4-benzoquinol <=> 5-Methoxy-2-methyl-3-(all-trans-polyprenyl)benzene-1,4-diol. S-Adenosyl-L-methionine + 2-Methoxy-6-all-trans-polyprenyl-1,4-benzoquinol <=> S-Adenosyl-L-homocysteine + 5-Methoxy-2-methyl-3-(all-trans-polyprenyl)benzene-1,4-diol (R09737, EC 2.1.1.201). Catalysed by 2-methoxy-6-polyprenyl-1,4-benzoquinol methylase: FRACYDRAFT_194850.
* Indoleglycerol phosphate <=> Indole. Indoleglycerol phosphate <=> Indole + D-Glyceraldehyde 3-phosphate (R02340, EC 4.2.1.20). Catalysed by tryptophan synthase beta chain: FRACYDRAFT_251137.
* Acetyl-CoA + Oxaloacetate <=> Citrate. Citrate + CoA <=> Acetyl-CoA + H2O + Oxaloacetate (R00351, EC 2.3.3.1). Catalysed by citrate synthase: FRACYDRAFT_224559.
* (S)-Malate <=> Oxaloacetate. (S)-Malate + NAD+ <=> Oxaloacetate + NADH + H+ (R00342, EC 1.1.1.37). Catalysed by malate dehydrogenase: MDH2 (FRACYDRAFT_275301), MDH1 (FRACYDRAFT_287426).
* Anthranilate <=> N-(5-Phospho-D-ribosyl)anthranilate. N-(5-Phospho-D-ribosyl)anthranilate + Diphosphate <=> Anthranilate + 5-Phospho-alpha-D-ribose 1-diphosphate (R01073, EC 2.4.2.18). Catalysed by anthranilate phosphoribosyltransferase: FRACYDRAFT_196763.
* 1-(2-Carboxyphenylamino)-1-deoxy-D-ribulose 5-phosphate <=> Indoleglycerol phosphate. 1-(2-Carboxyphenylamino)-1-deoxy-D-ribulose 5-phosphate <=> Indoleglycerol phosphate + CO2 + H2O (R03508, EC 4.1.1.48). Catalysed by indole-3-glycerol phosphate synthase: FRACYDRAFT_152224.
* Indoleglycerol phosphate <=> L-Tryptophan. L-Serine + Indoleglycerol phosphate <=> L-Tryptophan + D-Glyceraldehyde 3-phosphate + H2O (R02722, EC 4.2.1.20). Catalysed by tryptophan synthase: FRACYDRAFT_169676; tryptophan synthase beta chain: FRACYDRAFT_251137.
* delta-Carotene <=> alpha-Carotene (R06962, EC 5.5.1.19). Catalysed by lycopene beta-cyclase: LCYB2, LCYB1.
* L-Arogenate <=> L-Phenylalanine. L-Arogenate <=> L-Phenylalanine + H2O + CO2 (R00691, EC 4.2.1.51, 4.2.1.91). Catalysed by arogenate/prephenate dehydratase: FRACYDRAFT_140996.
* 24-Methylenecholesterol <=> 24-epi-Campesterol. 24-Methylenecholesterol + NADPH + H+ <=> 24-epi-Campesterol + NADP+ (R11096, EC 1.3.1.-). Catalysed by Delta24-sterol reductase: FRACYDRAFT_178258.
* trans,trans-Farnesyl diphosphate <=> all-trans-Hexaprenyl diphosphate. trans,trans-Farnesyl diphosphate + 3 Isopentenyl diphosphate <=> all-trans-Hexaprenyl diphosphate + 3 Diphosphate (R09245, EC 2.5.1.83). Catalysed by hexaprenyl diphosphate synthase: FRACYDRAFT_275453.
* trans,trans-Farnesyl diphosphate <=> S-Farnesyl protein. trans,trans-Farnesyl diphosphate + Protein-cysteine <=> S-Farnesyl protein + Diphosphate (R09844, EC 2.5.1.58). Catalysed by protein farnesyltransferase subunit beta: FRACYDRAFT_193048; protein farnesyltransferase/geranylgeranyltransferase type-1 subunit alpha: FRACYDRAFT_159653.
* S-Farnesyl protein <=> Protein C-terminal S-farnesyl-L-cysteine. S-Farnesyl protein + H2O <=> Protein C-terminal S-farnesyl-L-cysteine + Peptide (R09845, EC 3.4.24.84). Catalysed by STE24 endopeptidase: FRACYDRAFT_275522; intramembrane prenyl-peptidase: FRACYDRAFT_165906.
* Protein C-terminal S-farnesyl-L-cysteine <=> Protein C-terminal S-farnesyl-L-cysteine methyl ester. S-Adenosyl-L-methionine + Protein C-terminal S-farnesyl-L-cysteine <=> S-Adenosyl-L-homocysteine + Protein C-terminal S-farnesyl-L-cysteine methyl ester (R04496, EC 2.1.1.100). Catalysed by protein-S-isoprenylcysteine O-methyltransferase: FRACYDRAFT_161670.
* Protein C-terminal S-farnesyl-L-cysteine <=> Protein C-terminal S-farnesyl-L-cysteine methyl ester. Protein C-terminal S-farnesyl-L-cysteine + Methanol <=> Protein C-terminal S-farnesyl-L-cysteine methyl ester + H2O (R09846, EC 3.1.1.-). Catalysed by prenylcysteine alpha-carboxyl methylesterase: FRACYDRAFT_260908.
* Squalene <=> (S)-2,3-Epoxysqualene. Squalene + 2 Ferrocytochrome b5 + Oxygen + 2 H+ <=> (S)-2,3-Epoxysqualene + 2 Ferricytochrome b5 + H2O (R12355, EC 1.14.19.-). Catalysed by alternative squalene epoxidase: FRACYDRAFT_234871.
* Lanosterol <=> 4,4-Dimethyl-5alpha-cholesta-8,14,24-trien-3beta-ol. Lanosterol + 6 Reduced ferredoxin + 6 H+ + 3 Oxygen <=> 4,4-Dimethyl-5alpha-cholesta-8,14,24-trien-3beta-ol + Formate + 6 Oxidized ferredoxin + 4 H2O (R12323, EC 1.14.15.36). Catalysed by sterol 14alpha-demethylase: FRACYDRAFT_238997.
* Zymosterol <=> 5alpha-Cholest-8-en-3beta-ol. Zymosterol + NADPH + H+ <=> 5alpha-Cholest-8-en-3beta-ol + NADP+ (R07498, EC 1.3.1.72). Catalysed by Delta24-sterol reductase: FRACYDRAFT_178258.
* Acyl-carrier protein + Malonyl-CoA <=> Malonyl-[acyl-carrier protein]. Malonyl-CoA + Acyl-carrier protein <=> CoA + Malonyl-[acyl-carrier protein] (R01626, EC 2.3.1.39). Catalysed by [acyl-carrier-protein] S-malonyltransferase: MCAT1 (FRACYDRAFT_259810).
* Acetyl-CoA + Oxaloacetate <=> Citrate. ATP + Citrate + CoA <=> ADP + Orthophosphate + Acetyl-CoA + Oxaloacetate (R00352, EC 2.3.3.8). Catalysed by ATP citrate (pro-S)-lyase: FRACYDRAFT_212647.
* Acetyl-CoA <=> Malonyl-CoA. ATP + Acetyl-CoA + HCO3- <=> ADP + Orthophosphate + Malonyl-CoA (R00742, EC 6.4.1.2). Catalysed by acetyl-CoA carboxylase / biotin carboxylase 1: FRACYDRAFT_274583.
* Acetaldehyde <=> Acetate. Acetaldehyde + NAD+ + H2O <=> Acetate + NADH + H+ (R00710, EC 1.2.1.3). Catalysed by aldehyde dehydrogenase (NAD+): TMABA-DH (FRACYDRAFT_208181).
* Acetate <=> Acetyl-CoA. ATP + Acetate + CoA <=> AMP + Diphosphate + Acetyl-CoA (R00235, EC 6.2.1.1). Catalysed by acetyl-CoA synthetase: FRACYDRAFT_224808, ACS (FRACYDRAFT_239808), FRACYDRAFT_254980.
* Propanoyl-CoA + Acetyl-CoA <=> 2-Methylacetoacetyl-CoA. Propanoyl-CoA + Acetyl-CoA <=> CoA + 2-Methylacetoacetyl-CoA (R00927, EC 2.3.1.16). Catalysed by acetyl-CoA acyltransferase 2: ACAT2; acetyl-CoA acyltransferase: FRACYDRAFT_207731; acetyl-CoA acyltransferase 1: FRACYDRAFT_207546.
* cis-beta-D-Glucosyl-2-hydroxycinnamate <=> cis-2-Hydroxycinnamate. cis-beta-D-Glucosyl-2-hydroxycinnamate + H2O <=> cis-2-Hydroxycinnamate + D-Glucose (R04998, EC 3.2.1.21). Catalysed by beta-glucosidase: BGL3 (FRACYDRAFT_182486).
* trans-Cinnamate <=> Cinnamoyl-CoA. ATP + trans-Cinnamate + CoA <=> AMP + Diphosphate + Cinnamoyl-CoA (R02255, EC 6.2.1.12). Catalysed by 4-coumarate--CoA ligase: FRACYDRAFT_226782.
* Very-long-chain acyl-CoA + Malonyl-CoA <=> Very-long-chain 3-oxoacyl-CoA. Very-long-chain acyl-CoA + Malonyl-CoA <=> Very-long-chain 3-oxoacyl-CoA + CO2 + CoA (R10825, EC 2.3.1.199). Catalysed by elongation of very long chain fatty acids protein 4: FRACYDRAFT_177742.
* Malonyl-CoA <=> Dodecanoyl-[acyl-carrier protein]. Malonyl-CoA + Acetyl-CoA <=> Dodecanoyl-[acyl-carrier protein] (R11671). Catalysed by 3-oxoacyl-[acyl-carrier protein] reductase: FRACYDRAFT_188091; [acyl-carrier-protein] S-malonyltransferase: MCAT1.
* L-Aspartate <=> Oxaloacetate. L-Aspartate + 2-Oxoglutarate <=> Oxaloacetate + L-Glutamate (R00355, EC 2.6.1.1). Catalysed by aspartate aminotransferase, mitochondrial: FRACYDRAFT_170472, FRACYDRAFT_209612.
* Pyruvate <=> Phosphoenolpyruvate. ATP + Pyruvate <=> ADP + Phosphoenolpyruvate (R00200, EC 2.7.1.40). Catalysed by pyruvate kinase: PK4 (FRACYDRAFT_206063), PK2 (FRACYDRAFT_224993), PK7 (FRACYDRAFT_242838), PK1 (FRACYDRAFT_260072), PK5 (FRACYDRAFT_274784).
* Pyruvate <=> Acetyl-CoA. Pyruvate + CoA + NAD+ <=> Acetyl-CoA + CO2 + NADH + H+ (R00209, EC 1.2.1.104). Catalysed by pyruvate dehydrogenase E1 component subunit alpha: PDHE1-A (FRACYDRAFT_187383); pyruvate dehydrogenase E1 component subunit beta: FRACYDRAFT_225175; dihydrolipoyl dehydrogenase: FRACYDRAFT_186500, DLDH; pyruvate dehydrogenase E2 component (dihydrolipoyllysine-residue acetyltransferase): FRACYDRAFT_166615, FRACYDRAFT_170993, FRACYDRAFT_180836, FRACYDRAFT_267255.
* Caffeate <=> Caffeoyl-CoA. ATP + Caffeate + CoA <=> AMP + Diphosphate + Caffeoyl-CoA (R01943, EC 6.2.1.12). Catalysed by 4-coumarate--CoA ligase: FRACYDRAFT_226782.
* Ferulate <=> Feruloyl-CoA. ATP + Ferulate + CoA <=> AMP + Diphosphate + Feruloyl-CoA (R02194, EC 6.2.1.12). Catalysed by 4-coumarate--CoA ligase: FRACYDRAFT_226782.
* Sinapate <=> Sinapoyl-CoA. ATP + Sinapate + CoA <=> AMP + Diphosphate + Sinapoyl-CoA (R02221, EC 6.2.1.12). Catalysed by 4-coumarate--CoA ligase: FRACYDRAFT_226782.
* 5-Hydroxyferulic acid <=> 5-Hydroxyferuloyl-CoA. 5-Hydroxyferulic acid + CoA + ATP <=> 5-Hydroxyferuloyl-CoA + AMP + Diphosphate (R06583, EC 6.2.1.12). Catalysed by 4-coumarate--CoA ligase: FRACYDRAFT_226782.
* L-Tyrosine <=> 3-(4-Hydroxyphenyl)pyruvate. L-Tyrosine + 2-Oxoglutarate <=> 3-(4-Hydroxyphenyl)pyruvate + L-Glutamate (R00734, EC 2.6.1.1, 2.6.1.5, 2.6.1.9). Catalysed by tyrosine aminotransferase: TAT1; histidinol-phosphate aminotransferase: FRACYDRAFT_178139; aspartate aminotransferase, mitochondrial: FRACYDRAFT_170472, FRACYDRAFT_209612; bifunctional aspartate aminotransferase and glutamate/aspartate-prephenate aminotransferase: PAT.
* Geranylgeranyl diphosphate <=> Phytyl diphosphate. Geranylgeranyl diphosphate + 3 H+ + 3 NADPH <=> Phytyl diphosphate + 3 NADP+ (R02063, EC 1.3.1.83). Catalysed by geranylgeranyl diphosphate/geranylgeranyl-bacteriochlorophyllide a reductase: GGR (FRACYDRAFT_267781).
* Geranylgeranyl diphosphate <=> all-trans-Hexaprenyl diphosphate. Geranylgeranyl diphosphate + 2 Isopentenyl diphosphate <=> all-trans-Hexaprenyl diphosphate + 2 Diphosphate (R09246, EC 2.5.1.82). Catalysed by hexaprenyl diphosphate synthase: FRACYDRAFT_275453.
* all-trans-Neurosporene <=> beta-Zeacarotene (R04801, EC 5.5.1.19). Catalysed by lycopene beta-cyclase: LCYB2, LCYB1.
* Dimethylallyl diphosphate <=> 1-Hydroxy-2-methyl-2-butenyl 4-diphosphate. Dimethylallyl diphosphate + 2 Oxidized ferredoxin + H2O <=> 1-Hydroxy-2-methyl-2-butenyl 4-diphosphate + 2 Reduced ferredoxin + 2 H+ (R08210, EC 1.17.7.4). Catalysed by 4-hydroxy-3-methylbut-2-en-1-yl diphosphate reductase: HDR, IDS.
* Menaquinone <=> 2,3-Epoxymenaquinone. 2,3-Epoxymenaquinone + Dithiothreitol <=> Menaquinone + Oxidized dithiothreitol + H2O (R09992, EC 1.17.4.4). Catalysed by vitamin-K-epoxide reductase (warfarin-sensitive): FRACYDRAFT_267199.
* Phylloquinone <=> Vitamin K1 epoxide. Phylloquinone + Oxidized dithiothreitol + H2O <=> Vitamin K1 epoxide + Dithiothreitol (R03511, EC 1.17.4.4). Catalysed by vitamin-K-epoxide reductase (warfarin-sensitive): FRACYDRAFT_267199.
* 2-Oxoglutarate <=> Succinyl-CoA. 2-Oxoglutarate + CoA + NAD+ <=> Succinyl-CoA + CO2 + NADH + H+ (R08549, EC 1.2.1.105). Catalysed by 2-oxoglutarate dehydrogenase E1 component: OGDC_1 (FRACYDRAFT_232580); dihydrolipoyl dehydrogenase: FRACYDRAFT_186500, DLDH.
* L-Glutamate <=> 2-Oxoglutarate. 2 L-Glutamate + NADP+ <=> L-Glutamine + 2-Oxoglutarate + NADPH + H+ (R00114, EC 1.4.1.13). Catalysed by glutamate synthase (NADPH) small chain: FRACYDRAFT_207456, FRACYDRAFT_260715.
* L-Glutamate <=> N-Acetyl-L-glutamate. Acetyl-CoA + L-Glutamate <=> CoA + N-Acetyl-L-glutamate (R00259, EC 2.3.1.1). Catalysed by glutamate N-acetyltransferase / amino-acid N-acetyltransferase: FRACYDRAFT_185131; amino-acid N-acetyltransferase: FRACYDRAFT_167142.
* Uroporphyrinogen I <=> Coproporphyrinogen I. Uroporphyrinogen I <=> Coproporphyrinogen I + 4 CO2 (R04972, EC 4.1.1.37). Catalysed by uroporphyrinogen decarboxylase: UROD4, UROD3, UROD2.
* Coproporphyrinogen III <=> Coproporphyrin III. Coproporphyrinogen III + 3 Oxygen <=> Coproporphyrin III + 3 Hydrogen peroxide (R04178, EC 1.3.3.15). Catalysed by protoporphyrinogen/coproporphyrinogen III oxidase: PPX.
* Protoporphyrin <=> Magnesium protoporphyrin. ATP + Protoporphyrin + Magnesium cation + H2O <=> ADP + Orthophosphate + Magnesium protoporphyrin + 2 H+ (R03877, EC 6.6.1.1). Catalysed by magnesium chelatase subunit H: CHLH1 (FRACYDRAFT_169081), CHLH2 (FRACYDRAFT_261055); magnesium chelatase subunit D: ChlD1 (FRACYDRAFT_170289).
* Magnesium protoporphyrin <=> Magnesium protoporphyrin monomethyl ester. S-Adenosyl-L-methionine + Magnesium protoporphyrin <=> S-Adenosyl-L-homocysteine + Magnesium protoporphyrin monomethyl ester (R04237, EC 2.1.1.11). Catalysed by magnesium-protoporphyrin O-methyltransferase: ChlM (FRACYDRAFT_268444).
* Heme <=> Heme O. Heme + H2O + trans,trans-Farnesyl diphosphate <=> Heme O + Diphosphate (R07411, EC 2.5.1.141). Catalysed by heme o synthase: FRACYDRAFT_271325.
* Heme O <=> Heme A. Heme O + H2O + 2 Acceptor <=> Heme A + 2 Reduced acceptor (R07412, EC 1.17.99.9). Catalysed by heme a synthase: FRACYDRAFT_267684.
* Heme <=> Biliverdin. Heme + 6 Reduced ferredoxin + 3 Oxygen + 6 H+ <=> Biliverdin + Fe2+ + CO + 6 Oxidized ferredoxin + 3 H2O (R11579, EC 1.14.15.20). Catalysed by heme oxygenase (biliverdin-producing, ferredoxin): HO_1 (FRACYDRAFT_269243), HO_3 (FRACYDRAFT_291489).
* 3-Phospho-D-glycerate <=> 3-Phospho-D-glyceroyl phosphate. ATP + 3-Phospho-D-glycerate <=> ADP + 3-Phospho-D-glyceroyl phosphate (R01512, EC 2.7.2.3). Catalysed by phosphoglycerate kinase: PGK2B (FRACYDRAFT_208673), PKG3 (FRACYDRAFT_209502), PGK2A (FRACYDRAFT_209933), PGK1 (FRACYDRAFT_210020).
* 3-Phospho-D-glycerate <=> 3-Phosphonooxypyruvate. 3-Phospho-D-glycerate + NAD+ <=> 3-Phosphonooxypyruvate + NADH + H+ (R01513, EC 1.1.1.95). Catalysed by D-3-phosphoglycerate dehydrogenase / 2-oxoglutarate reductase: FRACYDRAFT_181253, FRACYDRAFT_224007.
* L-Serine <=> Pyruvate. L-Serine <=> Pyruvate + Ammonia (R00220, EC 4.3.1.17, 4.3.1.19). Catalysed by threonine dehydratase: FRACYDRAFT_188279; L-serine/L-threonine ammonia-lyase: FRACYDRAFT_185545.
* L-Serine <=> O-Phospho-L-serine. O-Phospho-L-serine + H2O <=> L-Serine + Orthophosphate (R00582, EC 3.1.3.3). Catalysed by phosphoserine phosphatase: FRACYDRAFT_261984.
* O-Phospho-L-serine <=> 3-Phosphonooxypyruvate. O-Phospho-L-serine + 2-Oxoglutarate <=> 3-Phosphonooxypyruvate + L-Glutamate (R04173, EC 2.6.1.52). Catalysed by phosphoserine aminotransferase: FRACYDRAFT_194145, FRACYDRAFT_195514.
* L-Cystathionine <=> L-Homocysteine. L-Cystathionine + H2O <=> L-Homocysteine + Ammonia + Pyruvate (R01286, EC 4.4.1.13). Catalysed by kynurenine---oxoglutarate transaminase / cysteine-S-conjugate beta-lyase / glutamine---phenylpyruvate transaminase: FRACYDRAFT_157973, FRACYDRAFT_195837.
* L-Homocysteine <=> L-Methionine. 5-Methyltetrahydrofolate + L-Homocysteine <=> Tetrahydrofolate + L-Methionine (R00946, EC 2.1.1.13). Catalysed by 5-methyltetrahydrofolate--homocysteine methyltransferase: FRACYDRAFT_207237.
* 2-Oxo-5-methylthiopentanoic acid <=> Homomethionine. 2-Oxo-5-methylthiopentanoic acid + L-Amino acid <=> Homomethionine + 2-Oxo acid (R08622, EC 2.6.1.-). Catalysed by branched-chain amino acid aminotransferase: FRACYDRAFT_246460, FRACYDRAFT_259813, FRACYDRAFT_275677.
* L-Homocysteine <=> L-Methionine. 5-Methyltetrahydropteroyltri-L-glutamate + L-Homocysteine <=> Tetrahydropteroyltri-L-glutamate + L-Methionine (R04405, EC 2.1.1.14). Catalysed by 5-methyltetrahydropteroyltriglutamate--homocysteine methyltransferase: FRACYDRAFT_228154.
* L-Homocysteine <=> L-Methionine. S-Methyl-L-methionine + L-Homocysteine <=> 2 L-Methionine (R11063, EC 2.1.1.10). Catalysed by homocysteine S-methyltransferase: FRACYDRAFT_199970.
* D-Glycerate <=> 2-Phospho-D-glycerate. D-Glycerate + ATP <=> 2-Phospho-D-glycerate + ADP (R08572, EC 2.7.1.165). Catalysed by glycerate 2-kinase: GK1 (FRACYDRAFT_291583).
* 2-Phospho-D-glycerate <=> Phosphoenolpyruvate. 2-Phospho-D-glycerate <=> Phosphoenolpyruvate + H2O (R00658, EC 4.2.1.11). Catalysed by enolase 1/2/3: ENO1 (FRACYDRAFT_168155), ENO3 (FRACYDRAFT_184892), ENO2 (FRACYDRAFT_261136).
* 2-Phospho-D-glycerate <=> 3-Phospho-D-glycerate (R01518, EC 5.4.2.11). Catalysed by 2,3-bisphosphoglycerate-dependent phosphoglycerate mutase: PGAM1 (FRACYDRAFT_211179), FRACYDRAFT_238967, PGAM4 (FRACYDRAFT_239120), FRACYDRAFT_247569, PGAM10 (FRACYDRAFT_250143), FRACYDRAFT_252624.
* Ammonia <=> L-Glutamine. L-Glutamine + H2O <=> L-Glutamate + Ammonia (R00256, EC 3.5.1.2). Catalysed by glutaminase: FRACYDRAFT_182097.
* Links 1-Acylglycerol and Glycerol. 1-Acylglycerol + H2O <=> Glycerol + Fatty acid (R01351, EC 3.1.1.23). Catalysed by acylglycerol lipase: FRACYDRAFT_188744.
* Links D-Glyceraldehyde and D-Glycerate. D-Glyceraldehyde + NAD+ + H2O <=> D-Glycerate + NADH + H+ (R01752, EC 1.2.1.3). Catalysed by aldehyde dehydrogenase (NAD+): TMABA-DH.
* Links Triacylglycerol and 1,2-Diacyl-sn-glycerol. Triacylglycerol + H2O <=> 1,2-Diacyl-sn-glycerol + Fatty acid (R02250, EC 3.1.1.3). Catalysed by TAG lipase / steryl ester hydrolase / phospholipase A2 / LPA acyltransferase: FRACYDRAFT_178296.
* 1,2-Diacyl-sn-glycerol <=> Phosphatidate. Phosphatidate + H2O <=> 1,2-Diacyl-sn-glycerol + Orthophosphate (R02239, EC 3.1.3.4). Catalysed by diacylglycerol diphosphate phosphatase / phosphatidate phosphatase: FRACYDRAFT_154642.
* Phosphatidate <=> CDP-diacylglycerol. CTP + Phosphatidate <=> Diphosphate + CDP-diacylglycerol (R01799, EC 2.7.7.41). Catalysed by phosphatidate cytidylyltransferase: FRACYDRAFT_157815, FRACYDRAFT_164141.

Name of this pathway: Biosynthesis of secondary metabolites - Fragilariopsis cylindrus
KEGG pathway fcy01110
